PS_utrecht_gapfilled_RCH2-glucose (NJPBioInfoProjects/bf768_final_project_psimiae_database): D-Glutamine and D-glutamate metabolism
Organism: an organism or community that the file does not name
3 reactions.
The model file names no subsystems; reactions are grouped by the subsystem or pathway that their identifiers have in BiGG, VMH, KEGG or MetaCyc, so a group may be only a fragment of its pathway.

- L-Glutamate -> D-Glutamate in the cytosol. glutamate racemase (EC 5.1.1.3), no gene assigned. Rhea 12816; KEGG R00260; MetaNetX MNXR100288.
- UDP-N-acetylmuramoyl-L-alanine + D-Glutamate + ATP -> Phosphate + ADP + H+ + UDP-N-acetylmuramoyl-L-alanyl-D-glutamate in the cytosol. UDP-N-acetylmuramoyl-L-alanine:D-glutamate ligase(ADP-forming) (EC 6.3.2.9), no gene assigned. Rhea 16432, 16430; KEGG R02783; MetaNetX MNXR138900, MNXR105038.
- ATP + L-Alanine + UDP-MurNAc -> ADP + UDP-N-acetylmuramoyl-L-alanine + Phosphate + H+ in the cytosol. UDP-N-acetylmuramate:L-alanine ligase (ADP-forming) (EC 6.3.2.8), no gene assigned. Rhea 23373, 23375; KEGG R03193; MetaNetX MNXR141984, MNXR141024.